# Biosynthesis of cofactors - Deinococcus puniceus
KEGG pathway dpu01240
Organism: Deinococcus puniceus (Prokaryotes > Bacteria > Deinococcota > Deinococcus)
Genes are placed on KEGG's reference pathway by orthology. The organism may not use every step.
Class: Pathway map

## Menaquinone biosynthesis, futalosine pathway (module M00930, complete in this genome)
1) Chorismate => 3-[(1-Carboxyvinyl)oxy]benzoate. Chorismate <=> 3-[(1-Carboxyvinyl)oxy]benzoate + H2O (R10666, EC 4.2.1.151). Catalysed by chorismate dehydratase: SU48_13660.
2) 3-[(1-Carboxyvinyl)oxy]benzoate => 6-Amino-6-deoxyfutalosine. S-Adenosyl-L-methionine + 3-[(1-Carboxyvinyl)oxy]benzoate + H2O <=> 6-Amino-6-deoxyfutalosine + L-Methionine + HCO3- (R10667, EC 2.5.1.120). Catalysed by aminodeoxyfutalosine synthase: SU48_13645.
3) 6-Amino-6-deoxyfutalosine => Futalosine. 6-Amino-6-deoxyfutalosine + H2O <=> Futalosine + Ammonia (R10695, EC 3.5.4.40). Catalysed by aminodeoxyfutalosine deaminase: SU48_03690.
4) Futalosine => Dehypoxanthine futalosine. Futalosine + H2O <=> Dehypoxanthine futalosine + Hypoxanthine (R08587, EC 3.2.2.26). Catalysed by futalosine hydrolase: SU48_04135.
5) Dehypoxanthine futalosine => Cyclic dehypoxanthine futalosine. Dehypoxanthine futalosine + S-Adenosyl-L-methionine <=> Cyclic dehypoxanthine futalosine + 5'-Deoxyadenosine + L-Methionine (R08588, EC 1.21.98.1). Catalysed by cyclic dehypoxanthinyl futalosine synthase: SU48_10800.
6) Cyclic dehypoxanthine futalosine => 1,4-Dihydroxy-6-naphthoate. Cyclic dehypoxanthine futalosine <=> 1,4-Dihydroxy-6-naphthoate + Glycerone (R08589, EC 4.1.99.29). Catalysed by 5,8-dihydroxy-2-naphthoate synthase: SU48_04195.

## Pyrimidine ribonucleotide biosynthesis, UMP => UDP/UTP,CDP/CTP (module M00052, complete in this genome)
1) UMP <=> UDP. ATP + UMP <=> ADP + UDP (R00158, EC 2.7.4.22). Catalysed by uridylate kinase: pyrH (SU48_05130).
2) UDP <=> UTP. ATP + UDP <=> ADP + UTP (R00156, EC 2.7.4.6). Catalysed by nucleoside-diphosphate kinase: SU48_08515.
3) UTP => CTP. ATP + UTP + Ammonia <=> ADP + Orthophosphate + CTP (R00571, EC 6.3.4.2). Catalysed by CTP synthase: pyrG (SU48_09980). Alternatively: ATP + UTP + L-Glutamine + H2O <=> ADP + Orthophosphate + CTP + L-Glutamate (R00573, EC 6.3.4.2). Catalysed by CTP synthase: pyrG.
4) CTP <=> CDP. ATP + CDP <=> ADP + CTP (R00570, EC 2.7.4.6). Catalysed by nucleoside-diphosphate kinase: SU48_08515.

## Coenzyme A biosynthesis, pantothenate => CoA (module M00120, complete in this genome)
1) Pantothenate => D-4'-Phosphopantothenate. ATP + Pantothenate <=> ADP + D-4'-Phosphopantothenate (R03018, EC 2.7.1.33). Catalysed by type III pantothenate kinase: SU48_03015.
2) D-4'-Phosphopantothenate => (R)-4'-Phosphopantothenoyl-L-cysteine. CTP + D-4'-Phosphopantothenate + L-Cysteine <=> CMP + Diphosphate + (R)-4'-Phosphopantothenoyl-L-cysteine (R04231, EC 6.3.2.5). Catalysed by phosphopantothenoylcysteine decarboxylase / phosphopantothenate---cysteine ligase: SU48_00715.
3) (R)-4'-Phosphopantothenoyl-L-cysteine => Pantetheine 4'-phosphate. (R)-4'-Phosphopantothenoyl-L-cysteine <=> Pantetheine 4'-phosphate + CO2 (R03269, EC 4.1.1.36). Catalysed by phosphopantothenoylcysteine decarboxylase / phosphopantothenate---cysteine ligase: SU48_00715.
4) Pantetheine 4'-phosphate => Dephospho-CoA. ATP + Pantetheine 4'-phosphate <=> Diphosphate + Dephospho-CoA (R03035, EC 2.7.7.3). Catalysed by pantetheine-phosphate adenylyltransferase: SU48_10890.
5) Dephospho-CoA => CoA. ATP + Dephospho-CoA <=> ADP + CoA (R00130, EC 2.7.1.24). Catalysed by dephospho-CoA kinase: SU48_09975.

## Molybdenum cofactor biosynthesis, GTP => molybdenum cofactor (module M00880, complete in this genome)
1) GTP => (8S)-3',8-Cyclo-7,8-dihydroguanosine 5'-triphosphate. GTP + S-Adenosyl-L-methionine + Reduced acceptor <=> (8S)-3',8-Cyclo-7,8-dihydroguanosine 5'-triphosphate + 5'-Deoxyadenosine + L-Methionine + Acceptor (R09394, EC 4.1.99.22). Catalysed by GTP 3',8-cyclase: SU48_11625.
2) (8S)-3',8-Cyclo-7,8-dihydroguanosine 5'-triphosphate => Precursor Z. (8S)-3',8-Cyclo-7,8-dihydroguanosine 5'-triphosphate + H2O <=> Precursor Z + Diphosphate (R11372, EC 4.6.1.17). Catalysed by cyclic pyranopterin monophosphate synthase: SU48_13320.
3) Precursor Z => Molybdopterin. Precursor Z + 2 Thiocarboxy-[sulfur-carrier protein] <=> Molybdopterin + 2 Sulfur-carrier protein (R09395, EC 2.8.1.12). Catalysed by MoaE-MoaD fusion protein: SU48_13380.
4) Molybdopterin => Adenylated molybdopterin. ATP + Molybdopterin <=> Diphosphate + Adenylated molybdopterin (R09726, EC 2.7.7.75). Catalysed by molybdopterin adenylyltransferase: SU48_06300.
5) Adenylated molybdopterin => Molybdoenzyme molybdenum cofactor. Adenylated molybdopterin + Molybdate <=> Molybdoenzyme molybdenum cofactor + AMP + H2O (R09735, EC 2.10.1.1). Catalysed by molybdopterin molybdotransferase: SU48_10500.

## Adenine ribonucleotide biosynthesis, IMP => ADP,ATP (module M00049, complete in this genome)
1) IMP => N6-(1,2-Dicarboxyethyl)-AMP. GTP + IMP + L-Aspartate <=> GDP + Orthophosphate + N6-(1,2-Dicarboxyethyl)-AMP (R01135, EC 6.3.4.4). Catalysed by adenylosuccinate synthase: SU48_11760.
2) N6-(1,2-Dicarboxyethyl)-AMP => AMP. N6-(1,2-Dicarboxyethyl)-AMP <=> Fumarate + AMP (R01083, EC 4.3.2.2). Catalysed by adenylosuccinate lyase: SU48_06950.
3) AMP => ADP. ATP + AMP <=> 2 ADP (R00127, EC 2.7.4.3). Catalysed by adenylate kinase: SU48_11320.
4) ADP => ATP. ATP + NDP <=> ADP + Nucleoside triphosphate (R00331, EC 2.7.4.6). Catalysed by nucleoside-diphosphate kinase: SU48_08515.

## Lipoic acid biosynthesis, plants and bacteria, octanoyl-ACP => dihydrolipoyl-E2/H (module M00881, complete in this genome)
1) Octanoyl-[acp] => [Lipoyl-carrier protein E2]-N6-octanoyl-L-lysine. Octanoyl-[acp] + Lipoyl-carrier protein E2 <=> [Lipoyl-carrier protein E2]-N6-octanoyl-L-lysine + Acyl-carrier protein (R12427, EC 2.3.1.181). Catalysed by lipoyl(octanoyl) transferase: SU48_11155.
2) [Lipoyl-carrier protein E2]-N6-octanoyl-L-lysine => Enzyme N6-(dihydrolipoyl)lysine. [Lipoyl-carrier protein E2]-N6-octanoyl-L-lysine + [Fe-S] cluster scaffold protein carrying a [4Fe-4S]2+ cluster + 2 S-Adenosyl-L-methionine + 2 Reduced [2Fe-2S] ferredoxin + 8 H+ <=> Enzyme N6-(dihydrolipoyl)lysine + [Fe-S] cluster scaffold protein + 2 Hydrogen sulfide + 4 Fe2+ + 2 L-Methionine + 2 5'-Deoxyadenosine + 2 Oxidized [2Fe-2S] ferredoxin (R12423, EC 2.8.1.8). Catalysed by lipoyl synthase: SU48_11160.
3) From the substrate of step 1: Octanoyl-[acp] => [Glycine cleavage system H]-N6-octanoyl-L-lysine. Octanoyl-[acp] + Glycine cleavage system H <=> [Glycine cleavage system H]-N6-octanoyl-L-lysine + Acyl-carrier protein (R12428, EC 2.3.1.181). Catalysed by lipoyl(octanoyl) transferase: SU48_11155.
4) [Glycine cleavage system H]-N6-octanoyl-L-lysine => Dihydrolipoylprotein. [Glycine cleavage system H]-N6-octanoyl-L-lysine + [Fe-S] cluster scaffold protein carrying a [4Fe-4S]2+ cluster + 2 S-Adenosyl-L-methionine + 2 Reduced [2Fe-2S] ferredoxin + 8 H+ <=> Dihydrolipoylprotein + [Fe-S] cluster scaffold protein + 2 Hydrogen sulfide + 4 Fe2+ + 2 L-Methionine + 2 5'-Deoxyadenosine + 2 Oxidized [2Fe-2S] ferredoxin (R12424, EC 2.8.1.8). Catalysed by lipoyl synthase: SU48_11160.

## Pimeloyl-ACP biosynthesis, BioC-BioH pathway, malonyl-ACP => pimeloyl-ACP (module M00572, partly present)
1) Malonyl-[acyl-carrier protein] => Malonyl-[acp] methyl ester. Reaction R09543. No gene is listed for this step.
2) Malonyl-[acp] methyl ester => 3-Ketoglutaryl-[acp] methyl ester. Malonyl-[acp] methyl ester + Malonyl-[acyl-carrier protein] <=> 3-Ketoglutaryl-[acp] methyl ester + CO2 + Acyl-carrier protein (R10115, EC 2.3.1.179). Catalysed by 3-oxoacyl-[acyl-carrier-protein] synthase II: SU48_11530.
3) 3-Ketoglutaryl-[acp] methyl ester => 3-Hydroxyglutaryl-[acp] methyl ester. 3-Ketoglutaryl-[acp] methyl ester + NADPH + H+ <=> 3-Hydroxyglutaryl-[acp] methyl ester + NADP+ (R10116, EC 1.1.1.100). Catalysed by 3-oxoacyl-[acyl-carrier protein] reductase: SU48_01735, SU48_11540, SU48_12755.
4) 3-Hydroxyglutaryl-[acp] methyl ester => Enoylglutaryl-[acp] methyl ester. 3-Hydroxyglutaryl-[acp] methyl ester <=> Enoylglutaryl-[acp] methyl ester + H2O (R10117, EC 4.2.1.59). Catalysed by 3-hydroxyacyl-[acyl-carrier-protein] dehydratase: SU48_06700.
5) Enoylglutaryl-[acp] methyl ester => Glutaryl-[acp] methyl ester. Enoylglutaryl-[acp] methyl ester + NADPH + H+ <=> Glutaryl-[acp] methyl ester + NADP+ (R10118, EC 1.3.1.10). Catalysed by enoyl-[acyl-carrier protein] reductase I: SU48_00190.
6) Glutaryl-[acp] methyl ester => 3-Ketopimeloyl-[acp] methyl ester. Glutaryl-[acp] methyl ester + Malonyl-[acyl-carrier protein] <=> 3-Ketopimeloyl-[acp] methyl ester + CO2 + Acyl-carrier protein (R10119, EC 2.3.1.179). Catalysed by 3-oxoacyl-[acyl-carrier-protein] synthase II: SU48_11530.
7) 3-Ketopimeloyl-[acp] methyl ester => 3-Hydroxypimeloyl-[acp] methyl ester. 3-Ketopimeloyl-[acp] methyl ester + NADPH + H+ <=> 3-Hydroxypimeloyl-[acp] methyl ester + NADP+ (R10120, EC 1.1.1.100). Catalysed by 3-oxoacyl-[acyl-carrier protein] reductase: SU48_01735, SU48_11540, SU48_12755.
8) 3-Hydroxypimeloyl-[acp] methyl ester => Enoylpimeloyl-[acp] methyl ester. 3-Hydroxypimeloyl-[acp] methyl ester <=> Enoylpimeloyl-[acp] methyl ester + H2O (R10121, EC 4.2.1.59). Catalysed by 3-hydroxyacyl-[acyl-carrier-protein] dehydratase: SU48_06700.
9) Enoylpimeloyl-[acp] methyl ester => Pimeloyl-[acyl-carrier protein] methyl ester. Enoylpimeloyl-[acp] methyl ester + NADPH + H+ <=> Pimeloyl-[acyl-carrier protein] methyl ester + NADP+ (R10122, EC 1.3.1.10). Catalysed by enoyl-[acyl-carrier protein] reductase I: SU48_00190.
10) Pimeloyl-[acyl-carrier protein] methyl ester => Pimeloyl-[acyl-carrier protein]. Reaction R09725. No gene is listed for this step.

## Cobalamin biosynthesis, cobyrinate a,c-diamide => cobalamin (module M00122, partly present)
1) Cob(II)yrinate a,c diamide => Adenosyl cobyrinate a,c diamide. 2 ATP + 2 Cob(II)yrinate a,c diamide + [Reduced NADPH---hemoprotein reductase] <=> 2 Triphosphate + 2 Adenosyl cobyrinate a,c diamide + [Oxidized NADPH---hemoprotein reductase] (R12184, EC 2.5.1.17). Catalysed by cob(I)alamin adenosyltransferase: SU48_06920.
2) Adenosyl cobyrinate a,c diamide => Adenosyl cobyrinate hexaamide. Reaction R05225. No gene is listed for this step.
3) Adenosyl cobyrinate hexaamide => Adenosyl cobinamide. Reaction R07302. No gene is listed for this step.
4) Adenosyl cobinamide => Adenosyl cobinamide phosphate. Adenosyl cobinamide + ATP <=> Adenosyl cobinamide phosphate + ADP (R05221, EC 2.7.1.156). Catalysed by adenosylcobinamide kinase / adenosylcobinamide-phosphate guanylyltransferase: SU48_00930. Alternatively: Adenosyl cobinamide + GTP <=> Adenosyl cobinamide phosphate + GDP (R06558, EC 2.7.1.156). Catalysed by adenosylcobinamide kinase / adenosylcobinamide-phosphate guanylyltransferase: SU48_00930.
5) Adenosyl cobinamide phosphate => Adenosine-GDP-cobinamide. Adenosyl cobinamide phosphate + GTP <=> Adenosine-GDP-cobinamide + Diphosphate (R05222, EC 2.7.7.62). Catalysed by adenosylcobinamide kinase / adenosylcobinamide-phosphate guanylyltransferase: SU48_00930.
6) New starting compound: Dimethylbenzimidazole => N1-(5-Phospho-alpha-D-ribosyl)-5,6-dimethylbenzimidazole. Nicotinate D-ribonucleotide + Dimethylbenzimidazole <=> Nicotinate + N1-(5-Phospho-alpha-D-ribosyl)-5,6-dimethylbenzimidazole + H+ (R04148, EC 2.4.2.21). Catalysed by nicotinate-nucleotide--dimethylbenzimidazole phosphoribosyltransferase: SU48_00925.
7) N1-(5-Phospho-alpha-D-ribosyl)-5,6-dimethylbenzimidazole => alpha-Ribazole. N1-(5-Phospho-alpha-D-ribosyl)-5,6-dimethylbenzimidazole + H2O <=> alpha-Ribazole + Orthophosphate (R04594, EC 3.1.3.73). Catalysed by alpha-ribazole phosphatase: SU48_00940.
8) Adenosine-GDP-cobinamide + alpha-Ribazole => Cobamide coenzyme. Cobamide coenzyme + GMP <=> Adenosine-GDP-cobinamide + alpha-Ribazole (R05223, EC 2.7.8.26). Catalysed by adenosylcobinamide-GDP ribazoletransferase: SU48_00945.

## Siroheme biosynthesis, glutamyl-tRNA => siroheme (module M00846, partly present)
1) L-Glutamyl-tRNA(Glu) => (S)-4-Amino-5-oxopentanoate. L-Glutamyl-tRNA(Glu) + NADPH + H+ <=> (S)-4-Amino-5-oxopentanoate + tRNA(Glu) + NADP+ (R04109, EC 1.2.1.70). Catalysed by glutamyl-tRNA reductase: SU48_01455.
2) (S)-4-Amino-5-oxopentanoate => 5-Aminolevulinate. 5-Aminolevulinate <=> (S)-4-Amino-5-oxopentanoate (R02272, EC 5.4.3.8). Catalysed by glutamate-1-semialdehyde 2,1-aminomutase: SU48_04040.
3) 5-Aminolevulinate => Porphobilinogen. 2 5-Aminolevulinate <=> Porphobilinogen + 2 H2O (R00036, EC 4.2.1.24). Catalysed by porphobilinogen synthase: SU48_06015.
4) Porphobilinogen => Hydroxymethylbilane. 4 Porphobilinogen + H2O <=> Hydroxymethylbilane + 4 Ammonia (R00084, EC 2.5.1.61). Catalysed by hydroxymethylbilane synthase: SU48_12585.
5) Hydroxymethylbilane => Uroporphyrinogen III. Hydroxymethylbilane <=> Uroporphyrinogen III + H2O (R03165, EC 4.2.1.75). Catalysed by uroporphyrinogen-III synthase: SU48_04245; uroporphyrinogen III methyltransferase / synthase: SU48_01110.
6) Uroporphyrinogen III => Precorrin 2. 2 S-Adenosyl-L-methionine + Uroporphyrinogen III <=> 2 S-Adenosyl-L-homocysteine + Precorrin 2 (R03194, EC 2.1.1.107). Catalysed by uroporphyrinogen III methyltransferase / synthase: SU48_01110.
7) Precorrin 2 => Sirohydrochlorin. Precorrin 2 + NAD+ <=> Sirohydrochlorin + NADH + H+ (R03947, EC 1.3.1.76). Catalysed by precorrin-2 dehydrogenase: SU48_01460.
8) Sirohydrochlorin => Siroheme. Reaction R02864. No gene is listed for this step.

## De novo pyrimidine biosynthesis, glutamine (+ PRPP) => UMP (module M00051, partly present)
1) L-Glutamine => Carbamoyl phosphate. 2 ATP + L-Glutamine + HCO3- + H2O <=> 2 ADP + Orthophosphate + L-Glutamate + Carbamoyl phosphate (R00575, EC 6.3.5.5). Catalysed by carbamoyl-phosphate synthase large subunit: carB (SU48_01875); carbamoyl-phosphate synthase small subunit: SU48_01960.
2) Carbamoyl phosphate => N-Carbamoyl-L-aspartate. Carbamoyl phosphate + L-Aspartate <=> Orthophosphate + N-Carbamoyl-L-aspartate (R01397, EC 2.1.3.2). Catalysed by aspartate carbamoyltransferase catalytic subunit: SU48_10135.
3) N-Carbamoyl-L-aspartate => (S)-Dihydroorotate. (S)-Dihydroorotate + H2O <=> N-Carbamoyl-L-aspartate (R01993, EC 3.5.2.3). Catalysed by dihydroorotase: SU48_10145.
4) (S)-Dihydroorotate => Orotate. (S)-Dihydroorotate + Quinone <=> Orotate + Hydroquinone (R01868, EC 1.3.5.2). Catalysed by dihydroorotate dehydrogenase: SU48_04230.
5) Orotate + 5-Phospho-alpha-D-ribose 1-diphosphate => Orotidine 5'-phosphate. Orotidine 5'-phosphate + Diphosphate <=> Orotate + 5-Phospho-alpha-D-ribose 1-diphosphate (R01870, EC 2.4.2.10). Catalysed by orotate phosphoribosyltransferase: SU48_07800, SU48_13575.
6) Orotidine 5'-phosphate => UMP. Orotidine 5'-phosphate <=> UMP + CO2 (R00965, EC 4.1.1.23). Catalysed by orotidine-5'-phosphate decarboxylase: SU48_09320.

## C1-unit interconversion, prokaryotes (module M00140, partly present)
1) Tetrahydrofolate => 5,10-Methylenetetrahydrofolate. 5,10-Methylenetetrahydrofolate + Glycine + H2O <=> Tetrahydrofolate + L-Serine (R00945, EC 2.1.2.1). Catalysed by glycine hydroxymethyltransferase: glyA (SU48_11000).
2) 5,10-Methylenetetrahydrofolate <=> 5,10-Methenyltetrahydrofolate. 5,10-Methylenetetrahydrofolate + NADP+ <=> 5,10-Methenyltetrahydrofolate + NADPH (R01220, EC 1.5.1.5). Catalysed by methylenetetrahydrofolate dehydrogenase (NADP+) / methenyltetrahydrofolate cyclohydrolase: SU48_04635, SU48_12060.
3) 5,10-Methenyltetrahydrofolate <=> 10-Formyltetrahydrofolate. 5,10-Methenyltetrahydrofolate + H2O <=> 10-Formyltetrahydrofolate + H+ (R01655, EC 3.5.4.9). Catalysed by methylenetetrahydrofolate dehydrogenase (NADP+) / methenyltetrahydrofolate cyclohydrolase: SU48_04635, SU48_12060.
4) 10-Formyltetrahydrofolate => Tetrahydrofolate. Reaction R00943. No gene is listed for this step.

## Pantothenate biosynthesis, 2-oxoisovalerate/spermine => pantothenate (module M00913, partly present)
1) 3-Methyl-2-oxobutanoic acid => 2-Dehydropantoate. 5,10-Methylenetetrahydrofolate + 3-Methyl-2-oxobutanoic acid + H2O <=> Tetrahydrofolate + 2-Dehydropantoate (R01226, EC 2.1.2.11). Catalysed by 3-methyl-2-oxobutanoate hydroxymethyltransferase: SU48_02605.
2) 2-Dehydropantoate => (R)-Pantoate. Reaction R02472. No gene is listed for this step.
3) New starting compound: Spermine => 3-Aminopropanal. Reaction R09076. No gene is listed for this step.
4) 3-Aminopropanal => beta-Alanine. 3-Aminopropanal + NAD+ + H2O <=> beta-Alanine + NADH + H+ (R00904, EC 1.2.1.3). Catalysed by aldehyde dehydrogenase (NAD+): SU48_13485.
5) (R)-Pantoate + beta-Alanine => Pantothenate. ATP + (R)-Pantoate + beta-Alanine <=> AMP + Diphosphate + Pantothenate (R02473, EC 6.3.2.1). Catalysed by pantoate--beta-alanine ligase: SU48_06940.

## Further reactions
* Sirohydrochlorin => Cobalt-sirohydrochlorin. Sirohydrochlorin + Cobalt ion <=> Cobalt-sirohydrochlorin + 2 H+ (R05807, EC 4.99.1.3). Catalysed by sirohydrochlorin cobaltochelatase: SU48_13125.
* (1R,6R)-6-Hydroxy-2-succinylcyclohexa-2,4-diene-1-carboxylate => 2-Succinylbenzoate. 2-Succinylbenzoate + H2O <=> (1R,6R)-6-Hydroxy-2-succinylcyclohexa-2,4-diene-1-carboxylate (R04031, EC 4.2.1.113). Catalysed by o-succinylbenzoate synthase: SU48_12680.
* 1,4-Dihydroxy-2-naphthoyl-CoA => 1,4-Dihydroxy-2-naphthoate. 1,4-Dihydroxy-2-naphthoyl-CoA + H2O <=> 1,4-Dihydroxy-2-naphthoate + CoA (R07262, EC 3.1.2.28). Catalysed by 1,4-dihydroxy-2-naphthoyl-CoA hydrolase: SU48_11790.
* L-Glutamate => L-Glutamyl-tRNA(Glu). tRNA(Glu) + L-Glutamate + ATP <=> L-Glutamyl-tRNA(Glu) + Diphosphate + AMP (R05578, EC 6.1.1.17). Catalysed by glutamyl-tRNA synthetase: SU48_03605, SU48_08135.
* Riboflavin => FMN. ATP + Riboflavin <=> ADP + FMN (R00549, EC 2.7.1.26). Catalysed by riboflavin kinase / FMN adenylyltransferase: SU48_11185.
* FMN => FAD. ATP + FMN <=> Diphosphate + FAD (R00161, EC 2.7.7.2). Catalysed by riboflavin kinase / FMN adenylyltransferase: SU48_11185.
* Demethylmenaquinol => Menaquinol. Demethylmenaquinol + S-Adenosyl-L-methionine <=> Menaquinol + S-Adenosyl-L-homocysteine (R09736, EC 2.1.1.163). Catalysed by demethylmenaquinone methyltransferase / 2-methoxy-6-polyprenyl-1,4-benzoquinol methylase: SU48_13180.
* 4-Hydroxybenzoate + all-trans-Polyprenyl diphosphate => 4-Hydroxy-3-polyprenylbenzoate. all-trans-Polyprenyl diphosphate + 4-Hydroxybenzoate <=> 4-Hydroxy-3-polyprenylbenzoate + Diphosphate (R05000, EC 2.5.1.39). Catalysed by 4-hydroxybenzoate polyprenyltransferase: SU48_00750.
* 4-Hydroxy-3-polyprenylbenzoate => 2-Polyprenylphenol. 2-Polyprenylphenol + CO2 <=> 4-Hydroxy-3-polyprenylbenzoate (R04985, EC 4.1.1.98). Catalysed by 4-hydroxy-3-polyprenylbenzoate decarboxylase: SU48_12540; flavin prenyltransferase: SU48_01130.
* 2-Methoxy-6-all-trans-polyprenyl-1,4-benzoquinol => 5-Methoxy-2-methyl-3-(all-trans-polyprenyl)benzene-1,4-diol. S-Adenosyl-L-methionine + 2-Methoxy-6-all-trans-polyprenyl-1,4-benzoquinol <=> S-Adenosyl-L-homocysteine + 5-Methoxy-2-methyl-3-(all-trans-polyprenyl)benzene-1,4-diol (R09737, EC 2.1.1.201). Catalysed by demethylmenaquinone methyltransferase / 2-methoxy-6-polyprenyl-1,4-benzoquinol methylase: SU48_13180.
* L-Formylkynurenine => L-Kynurenine. L-Formylkynurenine + H2O <=> Formate + L-Kynurenine (R01959, EC 3.5.1.9). Catalysed by arylformamidase: SU48_03850.
* 3-Hydroxy-L-kynurenine => 3-Hydroxyanthranilate. 3-Hydroxy-L-kynurenine + H2O <=> 3-Hydroxyanthranilate + L-Alanine (R02668, EC 3.7.1.3). Catalysed by kynureninase: SU48_03845.
* Deamino-NAD+ => NAD+. ATP + Deamino-NAD+ + Ammonia <=> AMP + Diphosphate + NAD+ (R00189, EC 6.3.1.5). Catalysed by NAD+ synthase: SU48_06120.
* 7,8-Dihydroneopterin => 6-(Hydroxymethyl)-7,8-dihydropterin. 7,8-Dihydroneopterin <=> Glycolaldehyde + 6-(Hydroxymethyl)-7,8-dihydropterin (R03504, EC 4.1.2.25). Catalysed by 7,8-dihydroneopterin aldolase/epimerase/oxygenase: SU48_02500.
* 6-(Hydroxymethyl)-7,8-dihydropterin => Dihydropteroate. 6-(Hydroxymethyl)-7,8-dihydropterin + 4-Aminobenzoate <=> Dihydropteroate + H2O (R03066, EC 2.5.1.15). Catalysed by dihydropteroate synthase: SU48_02495.
* 6-Hydroxymethyl-7,8-dihydropterin diphosphate => Dihydropteroate. 6-Hydroxymethyl-7,8-dihydropterin diphosphate + 4-Aminobenzoate <=> Diphosphate + Dihydropteroate (R03067, EC 2.5.1.15). Catalysed by dihydropteroate synthase: SU48_02495.
* Dihydropteroate => Dihydrofolate. ATP + Dihydropteroate + L-Glutamate <=> ADP + Orthophosphate + Dihydrofolate (R02237, EC 6.3.2.12, 6.3.2.17). Catalysed by dihydrofolate synthase / folylpolyglutamate synthase: SU48_01775, SU48_13345.
* Pyridoxine phosphate => Pyridoxal phosphate. Pyridoxine phosphate + Oxygen <=> Hydrogen peroxide + Pyridoxal phosphate (R00278, EC 1.4.3.5). Catalysed by pyridoxamine 5'-phosphate oxidase: SU48_12775.
* Thiamine => Thiamin diphosphate. ATP + Thiamine <=> AMP + Thiamin diphosphate (R00619, EC 2.7.6.2). Catalysed by thiamine pyrophosphokinase: SU48_04065.
* (2R)-O-Phospho-3-sulfolactate => (2R)-3-Sulfolactate. (2R)-O-Phospho-3-sulfolactate + H2O <=> (2R)-3-Sulfolactate + Orthophosphate (R05789, EC 3.1.3.71). Catalysed by 2-phosphosulfolactate phosphatase: SU48_06165.
* Siroheme => 12,18-Didecarboxysiroheme. Siroheme <=> 12,18-Didecarboxysiroheme + 2 CO2 (R12000, EC 4.1.1.111). Catalysed by siroheme decarboxylase: SU48_02350.
* D-Ribose 5-phosphate + D-Glyceraldehyde 3-phosphate + L-Glutamine => Pyridoxal phosphate. D-Ribose 5-phosphate + D-Glyceraldehyde 3-phosphate + L-Glutamine <=> Pyridoxal phosphate + L-Glutamate + 3 H2O + Orthophosphate (R10089, EC 4.3.3.6). Catalysed by pyridoxal 5'-phosphate synthase pdxS subunit: SU48_07165; pyridoxal 5'-phosphate synthase pdxT subunit: SU48_07170.
* (R)-2-Hydroxybutane-1,2,4-tricarboxylate <=> Homoisocitrate (R09720, EC 4.2.1.114). Catalysed by methanogen homoaconitase large subunit: SU48_08715; methanogen homoaconitase small subunit: SU48_08705.
* (R)-(Homo)2-citrate <=> (-)-threo-Iso(homo)2-citrate (R10391, EC 4.2.1.114). Catalysed by methanogen homoaconitase large subunit: SU48_08715; methanogen homoaconitase small subunit: SU48_08705.
* (R)-(Homo)3-citrate <=> (-)-threo-Iso(homo)3-citrate (R10394, EC 4.2.1.114). Catalysed by methanogen homoaconitase large subunit: SU48_08715; methanogen homoaconitase small subunit: SU48_08705.
* 4-Amino-4-deoxychorismate => 4-Aminobenzoate. 4-Amino-4-deoxychorismate <=> 4-Aminobenzoate + Pyruvate (R05553, EC 4.1.3.38). Catalysed by 4-amino-4-deoxychorismate lyase: SU48_04205.
* Heme => Heme O. Heme + H2O + trans,trans-Farnesyl diphosphate <=> Heme O + Diphosphate (R07411, EC 2.5.1.141). Catalysed by heme o synthase: SU48_02575.
* Heme O => Heme A. Heme O + H2O + 2 Acceptor <=> Heme A + 2 Reduced acceptor (R07412, EC 1.17.99.9). Catalysed by heme a synthase: SU48_02580.
* GTP => 7,8-Dihydroneopterin 3'-triphosphate. GTP + H2O <=> 7,8-Dihydroneopterin 3'-triphosphate + Formate (R00424, EC 3.5.4.16). Catalysed by GTP cyclohydrolase IA: SU48_11755.
* Tetrahydrofolate <=> THF-L-glutamate. ATP + Tetrahydrofolate + L-Glutamate <=> ADP + Orthophosphate + THF-L-glutamate (R00942, EC 6.3.2.17). Catalysed by dihydrofolate synthase / folylpolyglutamate synthase: SU48_01775, SU48_13345.
* Enzyme N6-(dihydrolipoyl)lysine <=> Enzyme N6-(lipoyl)lysine. Enzyme N6-(dihydrolipoyl)lysine + NAD+ <=> Enzyme N6-(lipoyl)lysine + NADH + H+ (R07618, EC 1.8.1.4). Catalysed by dihydrolipoyl dehydrogenase: SU48_00710, SU48_13295.
* Pyridoxal <=> Pyridoxal phosphate. ATP + Pyridoxal <=> ADP + Pyridoxal phosphate (R00174, EC 2.7.1.35). Catalysed by pyridoxine kinase: SU48_00565.
* L-Methionine => S-Adenosyl-L-methionine. Orthophosphate + Diphosphate + S-Adenosyl-L-methionine <=> ATP + L-Methionine + H2O (R00177, EC 2.5.1.6). Catalysed by S-adenosylmethionine synthetase: SU48_10885.
* Nicotinate => Nicotinate D-ribonucleotide. Nicotinate D-ribonucleotide + Diphosphate + ADP + Orthophosphate <=> Nicotinate + 5-Phospho-alpha-D-ribose 1-diphosphate + ATP + H2O + H+ (R01724, EC 6.3.4.21). Catalysed by nicotinate phosphoribosyltransferase: SU48_06130.
* Cob(I)alamin => Cobamide coenzyme. ATP + Cob(I)alamin <=> Triphosphate + Cobamide coenzyme (R01492, EC 2.5.1.17). Catalysed by cob(I)alamin adenosyltransferase: SU48_06920.
* Pyridoxine <=> Pyridoxine phosphate. ATP + Pyridoxine <=> ADP + Pyridoxine phosphate (R01909, EC 2.7.1.35). Catalysed by pyridoxine kinase: SU48_00565.
* L-Cysteine => [Enzyme]-S-sulfanylcysteine. [Enzyme]-cysteine + L-Cysteine <=> [Enzyme]-S-sulfanylcysteine + L-Alanine (R07460, EC 2.8.1.7). Catalysed by cysteine desulfurase: SU48_12245.
* THF-polyglutamate <=> THF-polyglutamate. ATP + THF-polyglutamate(n) + L-Glutamate <=> ADP + Orthophosphate + THF-polyglutamate(n+1) (R04241, EC 6.3.2.17). Catalysed by dihydrofolate synthase / folylpolyglutamate synthase: SU48_01775, SU48_13345.

## Other genes on the map
* SU48_02505: 2-amino-4-hydroxy-6-hydroxymethyldihydropteridine pyrophosphokinase [K00950; EC 2.7.6.3]

## Modules complete in this genome
* Adenine ribonucleotide biosynthesis, IMP => ADP,ATP (M00049)
* Pyrimidine ribonucleotide biosynthesis, UMP => UDP/UTP,CDP/CTP (M00052)
* Coenzyme A biosynthesis, pantothenate => CoA (M00120)
* Lipoic acid biosynthesis, plants and bacteria, octanoyl-ACP => dihydrolipoyl-E2/H (M00881)
* Molybdenum cofactor biosynthesis, GTP => molybdenum cofactor (M00880)
* Pyridoxal phosphate biosynthesis, R5P + glyceraldehyde-3P + glutamine => pyridoxal-P (M00916)
* Menaquinone biosynthesis, futalosine pathway (M00930)
